agita_genomic (mishakula-group/Dechloromonas_agitata_GSM): methylglyoxal degradation V
Organism: an organism or community that the file does not name
3 reactions and 3 genes.

1. Pyruvaldehyde:NAD+ oxidoreductase, EC 1.2.1.22
   H2O-c0 + NAD-c0 + 2-Oxopropanal-c0 -> 2 H+-c0 + Pyruvate-c0 + NADH-c0  (cytosol)
   Genes: NZ_KI912532_1_1338042_1336603 or NZ_KI912532_1_1972421_1970919

2. (S)-lactaldehyde:NAD+ oxidoreductase, EC 1.2.1.21
   H2O-c0 + NAD-c0 + L-Lactaldehyde-c0 -> 2 H+-c0 + NADH-c0 + L-Lactate-c0  (cytosol)
   Genes: NZ_KI912532_1_1338042_1336603 or NZ_KI912532_1_1972421_1970919

3. (S)-Lactate:ferricytochrome-c 2-oxidoreductase, EC 1.1.2.3
   2 Cytochrome c3+-c0 + L-Lactate-c0 -> 2 H+-c0 + Pyruvate-c0 + 2 Cytochrome c2+-c0  (cytosol)
   Genes: NZ_KI912532_1_2280257_2281165

Genes: NZ_KI912532_1_2280257_2281165, NZ_KI912532_1_1338042_1336603, NZ_KI912532_1_1972421_1970919